Heparan sulfate degradation in Homo sapiens
Subsystem of Results_IEM_Recon3DStar (opencobra/COBRA.papers), a genome-scale metabolic model of Homo sapiens. It holds 27 reactions and 6 genes.

1. Heparan Sulfate Proteoglycan Protease, Lysosomal (Endosome) (_HSPASEly), EC 1.1.1.62
   H2O + Heparan sulfate proteoglycan → Protein-linked serine residue (glycosaminoglycan attachment site) + Heparan sulfate, free chain  (lysosome)
   Evidence: PMID 12205101
   Note: Human 3betaHSD type1 recombinantly expressed in baculovirus, kinetic parameters determined using 17alpha-hydroxypregnenolone as substrate and isomerase activity quantified with dehydroepiandrosterone as substrate

2. N-Acetylglucosamine-6-Sulfatase, Lysosomal (_S6TASE1ly), EC 3.1.6.14
   H2O + Heparan sulfate, free chain ⇌ H+ + Sulfate + Heparan sulfate, degradation product 1  (lysosome)
   Genes: GNS
   Evidence: PMID 3196333, 3689314, 3689315

3. Heparan-N-Sulfatase, Lysosomal (_HS1ly), EC 1.1.1.27
   H2O + Heparan sulfate, degradation product 1 → H+ + Sulfate + Heparan sulfate, degradation product 2  (lysosome)
   Genes: SGSH
   Evidence: PMID 14635115, 5635456

4. Heparan-Glucosaminide N-Acetyltransferase, Lysosomal (_HSAT1ly), EC 3.10.1.1
   Acetyl-CoA [cytosol] + Heparan sulfate, degradation product 2 [lysosome] → CoA [cytosol] + H+ [lysosome] + Heparan sulfate, degradation product 3 [lysosome]
   Evidence: PMID 7493035, 8993162, 9405287

5. Alpha-N-Acetylglucosaminidase, Lysosomal (_GLCNACASE1ly), EC 2.4.1.225
   H2O + Heparan sulfate, degradation product 3 → N-Acetyl-D-glucosamine + Heparan sulfate, degradation product 4  (lysosome)
   Genes: NAGLU
   Evidence: PMID 10639137, 10679296, 7550340, 8782816, 9620772, 9756849
   Note: EC 2.4.1.225 NCD

6. Alpha-L-Iduronidase, Lysosomal (_IDOAASE1ly), EC 1.11.1.8
   H2O + Heparan sulfate, degradation product 4 → Heparan sulfate, degradation product 5 + L-Iduronate  (lysosome)
   Genes: IDUA
   Evidence: PMID 2997169
   Note: SAB H + I instead of HI

7. N-Acetylglucosamine-6-Sulfatase, Lysosomal (_S6TASE2ly), EC 3.1.6.4
   H2O + Heparan sulfate, degradation product 5 ⇌ H+ + Sulfate + Heparan sulfate, degradation product 6  (lysosome)
   Genes: GNS
   Evidence: PMID 11550799, 1755850, 1794986, 1953646, 2111707, 3143362, 39554, 7213753, 7575473, 8985184, 9020182, 9054950

8. Heparan-N-Sulfatase, Lysosomal (_HS2ly), EC 1.1.1.79
   H2O + Heparan sulfate, degradation product 6 → H+ + Sulfate + Heparan sulfate, degradation product 7  (lysosome)
   Genes: SGSH
   Evidence: PMID 2689175, 9038835

9. Heparan-Glucosaminide N-Acetyltransferase, Lysosomal (_HSAT2ly), EC 3.10.1.1
   Acetyl-CoA [cytosol] + Heparan sulfate, degradation product 7 [lysosome] → CoA [cytosol] + H+ [lysosome] + Heparan sulfate, degradation product 8 [lysosome]
   Evidence: PMID 7493035, 8993162, 9405287

10. Alpha-N-Acetylglucosaminidase, Lysosomal (_GLCNACASE2ly), EC 2.4.1.225
   H2O + Heparan sulfate, degradation product 8 → N-Acetyl-D-glucosamine + Heparan sulfate, degradation product 9  (lysosome)
   Genes: NAGLU
   Evidence: PMID 10639137, 10679296, 7550340, 8782816, 9620772, 9756849
   Note: EC 2.4.1.225 NCD

11. Beta-Glucuronidase, Lysosomal (_GLCAASE1ly)
   H2O + Heparan sulfate, degradation product 9 → D-Glucuronate + Heparan sulfate, degradation product 10  (lysosome)
   Genes: GUSB
   Evidence: PMID 3779687

12. N-Acetylglucosamine-3-Sulfatase, Lysosomal (_S3TASE1ly), EC 3.1.6.18
   H2O + Heparan sulfate, degradation product 10 ⇌ H+ + Sulfate + Heparan sulfate, degradation product 11  (lysosome)
   Evidence: PMID 2497731, 4019466, 8993162

13. N-Acetylglucosamine-6-Sulfatase, Lysosomal (_S6TASE3ly), EC 3.1.6.14
   H2O + Heparan sulfate, degradation product 11 ⇌ H+ + Sulfate + Heparan sulfate, degradation product 12  (lysosome)
   Genes: GNS
   Evidence: PMID 3196333, 3689314, 3689315

14. Heparan-N-Sulfatase, Lysosomal (_HS3ly), EC 4.1.3.4
   H2O + Heparan sulfate, degradation product 12 → H+ + Sulfate + Heparan sulfate, degradation product 13  (lysosome)
   Genes: SGSH
   Evidence: PMID 12185464

15. Heparan-Glucosaminide N-Acetyltransferase, Lysosomal (_HSAT3ly), EC 3.10.1.1
   Acetyl-CoA [cytosol] + Heparan sulfate, degradation product 13 [lysosome] → CoA [cytosol] + H+ [lysosome] + Heparan sulfate, degradation product 14 [lysosome]
   Evidence: PMID 7493035, 8993162, 9405287

16. Alpha-N-Acetylglucosaminidase, Lysosomal (_GLCNACASE3ly), EC 2.4.1.135
   H2O + Heparan sulfate, degradation product 14 → N-Acetyl-D-glucosamine + Heparan sulfate, degradation product 15  (lysosome)
   Genes: NAGLU
   Evidence: PMID 10783264, 12512856, 12522689, 9506957

17. Iduronate-2-Sulfatase, Lysosomal (_S2TASE1ly)
   H2O + Heparan sulfate, degradation product 15 → H+ + Sulfate + Heparan sulfate, degradation product 16  (lysosome)
   Genes: IDS or IDS
   Evidence: PMID 14598172

18. Alpha-L-Iduronidase, Lysosomal (_IDOAASE2ly), EC 1.11.1.8
   H2O + Heparan sulfate, degradation product 16 → L-Iduronate + Heparan sulfate, degradation product 17  (lysosome)
   Genes: IDUA
   Evidence: PMID 2997169, 3153466, 3475693

19. N-Acetylglucosamine-3-Sulfatase, Lysosomal (_S3TASE2ly), EC 3.1.6.18
   H2O + Heparan sulfate, degradation product 17 ⇌ H+ + Sulfate + Heparan sulfate, degradation product 18  (lysosome)
   Evidence: PMID 2497731, 4019466, 8993162

20. Heparan-N-Sulfatase, Lysosomal (_HS4ly)
   H2O + Heparan sulfate, degradation product 18 → H+ + Sulfate + Heparan sulfate, degradation product 19  (lysosome)
   Genes: SGSH
   Evidence: PMID 1503811

21. Heparan-Glucosaminide N-Acetyltransferase, Lysosomal (_HSAT4ly), EC 3.10.1.1
   Acetyl-CoA [cytosol] + Heparan sulfate, degradation product 19 [lysosome] → CoA [cytosol] + H+ [lysosome] + Heparan sulfate, degradation product 20 [lysosome]
   Evidence: PMID 7493035, 8993162, 9405287

22. Alpha-N-Acetylglucosaminidase, Lysosomal (_GLCNACASE4ly), EC 3.2.1.31
   H2O + Heparan sulfate, degradation product 20 → N-Acetyl-D-glucosamine + Heparan sulfate, degradation product 21  (lysosome)
   Genes: NAGLU
   Evidence: PMID 11882499

23. Iduronate-2-Sulfatase, Lysosomal (_S2TASE2ly)
   H2O + Heparan sulfate, degradation product 21 → H+ + Sulfate + Heparan sulfate, degradation product 22  (lysosome)
   Genes: IDS or IDS
   Evidence: PMID 10187838, 12512856
   Note: EC 2.8.2- NCD

24. Alpha-L-Iduronidase, Lysosomal (_IDOAASE3ly), EC 1.11.1.8
   H2O + Heparan sulfate, degradation product 22 → L-Iduronate + Heparan sulfate, degradation product 23  (lysosome)
   Genes: IDUA
   Evidence: PMID 2997169, 3153466, 3475693

25. N-Acetylglucosamine-3-Sulfatase, Lysosomal (_S3TASE3ly), EC 2.8.2.23
   H2O + Heparan sulfate, degradation product 23 ⇌ H+ + Sulfate + Heparan sulfate, degradation product 24  (lysosome)
   Evidence: PMID 12138164, 12512855, 12740361, 9346953, 9988767

26. Alpha-N-Acetylglucosaminidase, Lysosomal (_GLCNACASE5ly), EC 3.2.1.50
   H2O + Heparan sulfate, degradation product 24 → N-Acetyl-D-glucosamine + Heparan sulfate, degradation product 25  (lysosome)
   Genes: NAGLU
   Evidence: PMID 1783617, 8776591, 8993162

27. Degradation of Proteoglycan Linkage Region, Lysosomal (_LINKDEG1ly), EC 1.1.1.27
   3 H2O + Heparan sulfate, degradation product 25 → 2 D-Galactose + D-Glucuronate + D-Xylose  (lysosome)
   Evidence: PMID 12930836, 14624363, 15659399

Genes: GUSB, NAGLU, SGSH, IDUA, IDS, GNS